De Novo Triacylglycerol Biosynthesis TG(22:0/i-22:0/8:0) (SMP0036780, PW037682)

Organism: Homo sapiens
Category: Metabolic

Description
A triglyceride (TG, triacylglycerol, TAG, or triacylglyceride) is an ester derived from glycerol and three fatty acids. Triglycerides are the main constituents of body fat in humans and other animals, as well as vegetable fat. They are also present in the blood to enable the bidirectional transference of adipose fat and blood glucose from the liver, and are a major component of human skin oils. (Wikipedia) De novo biosynthesis of triglycerides is also known as the phosphatidic acid pathway, and it is mainly associated with the liver and adipose tissue. All membrane-localized enzymes are coloured dark green in the image. First, dihydroxyacetone phosphate (or glycerone phosphate) from glycolysis is used by the cytosolic enzyme glycerol-3-phosphate dehydrogenase [NAD(+)] to synthesize sn-glycerol 3-phosphate. Second, the mitochondrial outer membrane enzyme glycerol-3-phosphate acyltransferase esterifies an acyl-group to the sn-1 position of sn-glycerol 3-phosphate to form 1-acyl-sn-glycerol 3-phosphate (lysophosphatidic acid or LPA). The next three steps are localized to the endoplasmic reticulum membrane. The enzyme 1-acyl-sn-glycerol-3-phosphate acyltransferase converts LPA into phosphatidic acid (1,2-diacyl-sn-glycerol 3-phosphate) by esterifying an acyl-group to the sn-2 position of the glycerol backbone. Next, magnesium-dependent phosphatidate phosphatase catalyzes the conversion of phosphatidic acid into diacylglycerol. Last, the enzyme diacylglycerol O-acyltransferase synthesizes triacylglycerol from diacylglycerol and a fatty acyl-CoA.

Proteins
Glycerol-3-phosphate acyltransferase 1, mitochondrial (GPAM, Q9HCL2); Glycerol-3-phosphate dehydrogenase [NAD(+)], cytoplasmic (GPD1, P21695); 1-acyl-sn-glycerol-3-phosphate acyltransferase alpha (AGPAT1, Q99943); Diacylglycerol O-acyltransferase 1 (DGAT1, O75907); Phosphatidate phosphatase LPIN1 (LPIN1, Q14693)

Metabolites
Coenzyme A; DG(22:0/i-22:0/0:0); Dihydroxyacetone phosphate; Docosanoyl-CoA; Glycerol 3-phosphate; Hydrogen Ion; Isodocosanoyl-CoA; LPA(22:0/0:0); NAD; NADH; Octanoyl-CoA; PA(22:0/i-22:0); Phosphate; TG(22:0/i-22:0/8:0); Water

Reactions
1. NADH + Dihydroxyacetone phosphate + Hydrogen Ion => NAD + Glycerol 3-phosphate; catalysed by Glycerol-3-phosphate dehydrogenase [NAD(+)], cytoplasmic (GPD1)
2. Docosanoyl-CoA + Glycerol 3-phosphate => Coenzyme A + LPA(22:0/0:0); catalysed by Glycerol-3-phosphate acyltransferase 1, mitochondrial (GPAM)
3. Isodocosanoyl-CoA + LPA(22:0/0:0) => Coenzyme A + PA(22:0/i-22:0); catalysed by 1-acyl-sn-glycerol-3-phosphate acyltransferase alpha (AGPAT1)
4. Water + PA(22:0/i-22:0) => Phosphate + DG(22:0/i-22:0/0:0); catalysed by Phosphatidate phosphatase LPIN1 (LPIN1)
5. Octanoyl-CoA + DG(22:0/i-22:0/0:0) => Coenzyme A + TG(22:0/i-22:0/8:0); catalysed by Diacylglycerol O-acyltransferase 1 (DGAT1)

Linked pathways
Glycolysis via Dihydroxyacetone phosphate

References
PMID 18238778, PMID 21873652, PMID 16214399, PMID 8944226, PMID 24549054, PMID 7772607, PMID 14702039, PMID 17974005